# Allantoin Degradation (Anaerobic) (SMP0645792)

Organism: Prevotella disiens JCM 6334 = ATCC 29426
Category: Metabolite Pathway / Metabolic
Propagated by homology from SMP0002064

## Summary
Allantoin can be degraded in anaerobic conditions. The first step involves allantoin being degraded by an allantoinase resulting in an allantoate. This compound in turn is metabolized by reacting with water and 2 hydrogen ions through an allantoate amidohydrolase resulting in the release of a carbon dioxide, ammonium and an S-ureidoglycine. The latter compund is further degrades through a S-ureidoglycine aminohydrolase resulting in the release of an ammonium and an S-ureidoglycolate. S-ureidoglycolate can be metabolized into oxalurate by two different reactions. The first reactions involves a NAD driven ureidoglycolate dehydrogenase resulting in the release of a hydrogen ion , an NADH and a oxalurate. On the other hand S-ureidoglycolate can react with NADP resulting in the release of an NADPH, a hydroge ion and an oxalurate. It is hypothesized that oxalurate can interact with a phosphate and release a a carbamoyl phosphate and an oxamate. The carbamoyl phosphate can be further degraded by reacting with an ADP, and a hydrogen ion through a carbamate kinase resulting in the release of an ammonium , ATP and carbon dioxide